1316412.3 (emmamglass/PATHGENN): Metabolism of xenobiotics by cytochrome P450
Organism: Streptococcus sp. HSISS3
21 reactions and 6 genes.
The model file names no subsystems; reactions are grouped by the subsystem or pathway that their identifiers have in BiGG, VMH, KEGG or MetaCyc, so a group may be only a fragment of its pathway.
Identifiers like ssah:HSISS4_01053 are KEGG genes, often of other species, which seem to stand in for this genome's matching genes.

1. Trichloroethanol:NAD+ oxidoreductase, EC 1.1.1.1
   Chloral hydrate + NADH + H+ <=> Trichloroethanol + H2O + NAD  (cytosol)
   Genes: ssah:HSISS4_01053 or ene:ENT_01630 or ste:STER_0949

2. glutathione-S-transferase, EC 2.5.1.18
   2,3-Epoxyaflatoxin B1 + GSH <=> Aflatoxin B1exo-8,9-epoxide-GSH  (cytosol)
   Genes: sjp:SJA_C1-19860 or sar:SAR0971

3. 1,1-Dichloroethylene-Epoxide:Glutathione S-(Chloroepoxyethyl)Transferase [2-(S-Glutathionyl)Acetyl-Chloride-Forming], EC 2.5.1.18
   2,2-Dichlorooxirane + GSH <=> 2-(S-Glutathionyl)acetyl chloride + Cl- + H+  (cytosol)
   Genes: sjp:SJA_C1-19860 or sar:SAR0971

4. Trichloroethene:Glutathione S-(1,2-Dichlorovinyl)Transferase, EC 2.5.1.18
   TCE + GSH <=> DCVG + H+ + Cl-  (cytosol)
   Genes: sjp:SJA_C1-19860 or sar:SAR0971

5. 2-(S-Glutathionyl)Acetyl-Chloride:Glutathione 2-(S-Glutathionyl)Acetyltransferase, EC 2.5.1.18
   GSH + 2-(S-Glutathionyl)acetyl chloride <=> 2-(S-Glutathionyl)acetyl glutathione + H+ + Cl-  (cytosol)
   Genes: sjp:SJA_C1-19860 or sar:SAR0971

6. Chloroacetyl-Chloride:Glutathione S-Chloroacetyltransferase, EC 2.5.1.18
   Chloroacetyl chloride + GSH <=> S-(2-Chloroacetyl)glutathione + H+ + Cl-  (cytosol)
   Genes: sjp:SJA_C1-19860 or sar:SAR0971

7. 1-Nitro-5-Hydroxy-6-Glutathionyl-5,6-Dihydronaphthalene Glutathione-Lyase (Epoxide-Forming), EC 2.5.1.18
   1-Nitronaphthalene-5,6-oxide + GSH <=> 1-Nitro-5-hydroxy-6-glutathionyl-5,6-dihydronaphthalene  (cytosol)
   Genes: sjp:SJA_C1-19860 or sar:SAR0971

8. 1-Nitro-7-Hydroxy-8-Glutathionyl-7,8-Dihydronaphthalene Glutathione-Lyase (Epoxide-Forming), EC 2.5.1.18
   1-Nitronaphthalene-7,8-oxide + GSH <=> 1-Nitro-7-hydroxy-8-glutathionyl-7,8-dihydronaphthalene  (cytosol)
   Genes: sjp:SJA_C1-19860 or sar:SAR0971

9. 2,3-Dihydro-2-S-Glutathionyl-3-Hydroxy Bromobenzene Glutathione-Lyase (Epoxide-Forming), EC 2.5.1.18
   Bromobenzene-2,3-oxide + GSH <=> 2,3-Dihydro-2-S-glutathionyl-3-hydroxy bromobenzene  (cytosol)
   Genes: sjp:SJA_C1-19860 or sar:SAR0971

10. 7,8-dihydro-7-hydroxy-8-S-glutathionyl-benzo[a]pyrene hydrolase, EC 2.5.1.18
   Benzo[a]pyrene-cis-7,8-dihydrodiol + GSH <=> 7,8-Dihydro-7-hydroxy-8-S-glutathionyl-benzo[a]pyrene + H2O  (cytosol)
   Genes: sjp:SJA_C1-19860 or sar:SAR0971

11. (1S)-Hydroxy-(2S)-Glutathionyl-1,2-Dihydronaphthalene Glutathione-Lyase (Epoxide-Forming), EC 2.5.1.18
   (1S,2R)-Naphthalene epoxide + GSH <=> (1S)-Hydroxy-(2S)-glutathionyl-1,2-dihydronaphthalene  (cytosol)
   Genes: sjp:SJA_C1-19860 or sar:SAR0971

12. S-(2,2-Dichloro-1-Hydroxy)Ethyl-Glutathione 2,2-Dichloroacetaldehyde-Lyase (Glutathione-Forming), EC 2.5.1.18
   2,2-Dichloroacetaldehyde + GSH <=> S-(2,2-Dichloro-1-hydroxy)ethyl glutathione  (cytosol)
   Genes: sjp:SJA_C1-19860 or sar:SAR0971

13. 4,5-Dihydro-4-Hydroxy-5-S-Glutathionyl-Benzo[A]Pyrene Glutathione-Lyase (Epoxide-Forming), EC 2.5.1.18
   Benzo[a]pyrene-4,5-oxide + GSH <=> 4,5-Dihydro-4-hydroxy-5-S-glutathionyl-benzo[a]pyrene  (cytosol)
   Genes: sjp:SJA_C1-19860 or sar:SAR0971

14. 2-Bromoacetaldehyde:Glutathione S-(Formylmethyl)Transferase, EC 2.5.1.18
   2-Bromoacetaldehyde + GSH <=> HBr + S-(Formylmethyl)glutathione + H+  (cytosol)
   Genes: sjp:SJA_C1-19860 or sar:SAR0971

15. 1,2-Dibromoethane:Glutathione Ethylenetransferase, EC 2.5.1.18
   1,2-Dibromoethane + GSH <=> Glutathione episulfonium ion + H+ + 2 HBr  (cytosol)
   Genes: sjp:SJA_C1-19860 or sar:SAR0971

16. (1R)-Glutathionyl-(2R)-Hydroxy-1,2-Dihydronaphthalene Glutathione-Lyase (Epoxide-Forming), EC 2.5.1.18
   GSH + (1S,2R)-Naphthalene epoxide <=> (1R)-Glutathionyl-(2R)-hydroxy-1,2-dihydronaphthalene  (cytosol)
   Genes: sjp:SJA_C1-19860 or sar:SAR0971

17. 3,4-Dihydro-3-Hydroxy-4-S-Glutathionyl Bromobenzene Glutathione-Lyase (Epoxide-Forming), EC 2.5.1.18
   Bromobenzene-3,4-oxide + GSH <=> 3,4-Dihydro-3-hydroxy-4-S-glutathionyl bromobenzene  (cytosol)
   Genes: sjp:SJA_C1-19860 or sar:SAR0971

18. 1-Nitro-5-Glutathionyl-6-Hydroxy-5,6-Dihydronaphthalene Glutathione-Lyase (Epoxide-Forming), EC 2.5.1.18
   GSH + 1-Nitronaphthalene-5,6-oxide <=> 1-Nitro-5-glutathionyl-6-hydroxy-5,6-dihydronaphthalene  (cytosol)
   Genes: sjp:SJA_C1-19860 or sar:SAR0971

19. (1R)-Hydroxy-(2R)-Glutathionyl-1,2-Dihydronaphthalene Glutathione-Lyase (Epoxide-Forming), EC 2.5.1.18
   (1R,2S)-Naphthalene epoxide + GSH <=> (1R)-Hydroxy-(2R)-glutathionyl-1,2-dihydronaphthalene  (cytosol)
   Genes: sjp:SJA_C1-19860 or sar:SAR0971

20. 1-Nitro-7-Glutathionyl-8-Hydroxy-7,8-Dihydronaphthalene Glutathione-Lyase (Epoxide-Forming), EC 2.5.1.18
   GSH + 1-Nitronaphthalene-7,8-oxide <=> 1-Nitro-7-glutathionyl-8-hydroxy-7,8-dihydronaphthalene  (cytosol)
   Genes: sjp:SJA_C1-19860 or sar:SAR0971

21. 1,2-Dihydronaphthalene-1,2-diol dehydrogenase, EC 1.3.1.20
   1,2-Dihydronaphthalene-1,2-diol + NADP => 1,2-Naphthalenediol + NADPH + H+  (cytosol)
   Genes: pkb:B4V02_20495

Genes: ssah:HSISS4_01053, ene:ENT_01630, ste:STER_0949, sjp:SJA_C1-19860, sar:SAR0971, pkb:B4V02_20495